Mitochondrial transport - diffusion / artificial in Mus musculus
Subsystem of mitoMAP (inclusive Mouse-GEM GPR patch) (james-os/Metabolic-pipeline), a genome-scale metabolic model of Mus musculus. It holds 11 reactions.

1. CO2tm CO2 transport (diffusion), mitochondrial
   CO2 [cytosol] <-> CO2 [mitochondrion]

2. H2Otm H2O transport, mitochondrial
   H2O [cytosol] <-> H2O [mitochondrion]

3. O2tm O2 transport (diffusion)
   Oxygen [cytosol] <-> Oxygen [mitochondrion]

4. GLYCtm glycerol transport
   Glycerol [cytosol] <-> Glycerol [mitochondrion]

5. CYANtm Cyanide transport via diffusion
   Cyanide ion [cytosol] <-> Cyanide ion [mitochondrion]

6. TCYNTtmB mitoMap Thiocyanate transport via diffusion (mitochondrial)
   0.82 Proton Motive Force [cytosol] + Thiocyanate [mitochondrion] <-> 0.82 Proton Motive Force [mitochondrion] + Thiocyanate [cytosol]

7. PCREATtmdiffirB mitoMap Phosphocreatine transport to/from mitochondria
   0.82 Proton Motive Force [cytosol] + Phosphocreatine [mitochondrion] <-> 0.82 Proton Motive Force [mitochondrion] + Phosphocreatine [cytosol]

8. r0838B mitoMap Ammonia free diffusion
   0.82 Proton Motive Force [cytosol] + Ammonia [cytosol] <-> 0.82 Proton Motive Force [mitochondrion] + Ammonia [mitochondrion]

9. CREATtmdiffir Creatine transport to/from mitochondria
   Creatine [cytosol] <-> Creatine [mitochondrion]

10. r0941 Bicarbonate diffusion
   HCO3- [cytosol] <-> HCO3- [mitochondrion]

11. Biomasst mitoMap Biomass pseudo transport
   Biomass [cytosol] <-> Biomass [mitochondrion]